D-Glutamine and D-glutamate metabolism in an organism or community that the file does not name
Subsystem of model_spneumoniaeR6 (BioSystemsUM/biomeneco), a genome-scale metabolic model of an organism or community that the file does not name. It holds 5 reactions and 7 genes.

1. 2-Oxoglutarate+NH3+NADPH+H+=>L-Glutamate+NADP++H2O (R00248_C3_cytop), EC 1.4.1.13, 1.4.1.3, 1.4.1.4
   2-Oxoglutarate + H+ + NH3 + NADPH => H2O + NADP+ + L-Glutamate  (cytoplasmic)
   Genes: gdhA

2. L-Glutamate<=>D-Glutamate (R00260_C3_cytop), EC 5.1.1.3
   L-Glutamate <=> D-Glutamate  (cytoplasmic)
   Genes: murI

3. ATP+UDP-N-acetylmuramoyl-L-alanine+D-Glutamate=>ADP+Orthophosphate+UDP-N-acetylmuramoyl-L-alanyl-D-glutamate (R02783_C3_cytop), EC 6.3.2.9
   ATP + D-Glutamate + UDP-N-acetylmuramoyl-L-alanine => UDP-N-acetylmuramoyl-L-alanyl-D-glutamate + Orthophosphate + ADP  (cytoplasmic)
   Genes: murD

4. L-Glutamate+NH3=>L-Glutamine+H2O (R00256_C3_cytop), EC 1.4.1.13, 1.4.7.1, 3.5.1.2, 3.5.1.38, 6.3.5.4, 6.3.5.5
   NH3 + L-Glutamate => H2O + L-Glutamine  (cytoplasmic)
   Genes: spr0789 or carA or carB

5. ATP+UDP-N-acetylmuramate+L-Alanine=>ADP+Orthophosphate+UDP-N-acetylmuramoyl-L-alanine (R03193_C3_cytop), EC 6.3.2.8
   UDP-N-acetylmuramate + ATP + L-Alanine => Orthophosphate + UDP-N-acetylmuramoyl-L-alanine + ADP  (cytoplasmic)
   Genes: murC

Genes: gdhA, murI, murD, murC, spr0789, carA, carB